Sesquiterpenoid and triterpenoid biosynthesis - Nostoc sp. UHCC 0302
KEGG pathway nosz00909
Organism: Nostoc sp. UHCC 0302 (Prokaryotes > Bacteria > Cyanobacteriota > Nostoc)
Genes are placed on KEGG's reference pathway by orthology. The organism may not use every step.
Only part of this genome's gene assignments is listed here.
Class: Metabolism > Metabolism of terpenoids and polyketides

## Reactions
  Squalene <=> Diploptene (R07322, EC 5.4.99.17). Catalysed by squalene-hopene/tetraprenyl-beta-curcumene cyclase: shc (WKK05_01725).
  Squalene => Diplopterol. Squalene + H2O <=> Diplopterol (R07323, EC 4.2.1.129). Catalysed by squalene-hopene/tetraprenyl-beta-curcumene cyclase: shc.
